A KEGG organism pathway
Organism: Bacillus sp. CRB-7
The steps and any description are KEGG's general ones. This genome's genes are matched to them by orthology.
Only part of this genome's gene assignments is listed here.

Reactions
  Enzyme N6-(dihydrolipoyl)lysine => Enzyme N6-(lipoyl)lysine. Enzyme N6-(dihydrolipoyl)lysine + NAD+ <=> Enzyme N6-(lipoyl)lysine + NADH + H+ (R07618, EC 1.8.1.4). Catalysed by dihydrolipoyl dehydrogenase: lpdA (K8M08_00310), lpdA (K8M08_20205), lpdA (K8M08_21180).

The pathway described above: Lysine degradation - Bacillus sp. CRB-7
KEGG pathway bcrb00310
Class: Metabolism > Amino acid metabolism
